# Carbapenem biosynthesis - Corynebacterium ulcerans 210932
KEGG pathway cun00332
Organism: Corynebacterium ulcerans 210932 (Prokaryotes > Bacteria > Actinomycetota > Corynebacterium)
Derived from the reference map by orthology, which does not show that the pathway is active here.
Class: Metabolism > Biosynthesis of other secondary metabolites

[Reactions]
  L-Glutamate => L-Glutamyl 5-phosphate. ATP + L-Glutamate <=> ADP + L-Glutamyl 5-phosphate (R00239, EC 2.7.2.11). Catalysed by glutamate 5-kinase: proB (Cul210932_1759).
  L-Glutamyl 5-phosphate => L-Glutamate 5-semialdehyde. L-Glutamate 5-semialdehyde + Orthophosphate + NADP+ <=> L-Glutamyl 5-phosphate + NADPH + H+ (R03313, EC 1.2.1.41). Catalysed by glutamate-5-semialdehyde dehydrogenase: proA (Cul210932_1755).
